Starch and sucrose metabolism in Moraxella catarrhalis RH4
Subsystem of 749219.3 (emmamglass/Bacterial_Pathogens_GENRE_Database), a genome-scale metabolic model of Moraxella catarrhalis RH4. It holds 7 reactions and 6 genes.
The model file names no subsystems; reactions are grouped by the subsystem or pathway that their identifiers have in BiGG, VMH, KEGG or MetaCyc, so a group may be only a fragment of its pathway.
Identifiers like nwr:E3U44_09995 are KEGG genes, often of other species, which seem to stand in for this genome's matching genes.

1. Sucrose-Phosphatase (rxn31919_c), EC 3.1.3.24
   6-Phosphosucrose + H2O => Sucrose + Phosphate  (cytosol)
   Genes: nwr:E3U44_09995

2. Hexokinase (rxn38344_c), EC 2.7.1.1, 2.7.1.4
   FRUCTOSE + ATP <=> ADP + H+ + 6-O-phosphonato-beta-D-fructofuranose  (cytosol)
   Genes: bme:BMEI1779

3. Maltose-6'-phosphate 6-phosphoglucohydrolase (rxn15075_c), EC 3.2.1.122
   maltose-6-phosphate + H2O <=> ALPHA-D-GLUCOSE + 6-O-phosphonato-alpha-D-glucopyranose  (cytosol)
   Genes: elp:P12B_c3817

4. Alpha,Alpha-Trehalose-6-Phosphate Phosphoglucohydrolase (rxn15073_c), EC 3.2.1.122
   Trehalose 6-phosphate + H2O <=> ALPHA-D-GLUCOSE + 6-O-phosphonato-alpha-D-glucopyranose  (cytosol)
   Genes: elp:P12B_c3817

5. UDP-glucose:glycogen 4-alpha-D-glucosyltransferase (rxn05800_c), EC 2.4.1.11, 2.4.1.12, 2.4.1.168
   UDP => UDP-glucose  (cytosol)
   Genes: orz:FNH13_02985

6. UDP glucuronic epimerase (rxn38824_c), EC 5.1.3.6
   UDPglucuronate <=> UDPgalacturonate  (cytosol)
   Genes: deo:CAY53_10930

7. D-xylose xylohydrolase (rxn15194_c), EC 3.2.1.37
   H2O => beta-D-Xylose  (cytosol)
   Genes: hol:HORIV_58920